retinol biosynthesis in an organism or community that the file does not name
Subsystem of bsubtilis (hollowjellyfish0405/GEM-Analysis-gapseq-AlphaGEM-Zebrafish), a genome-scale metabolic model of an organism or community that the file does not name. It holds 10 reactions and 5 genes.

- H2O + Retinol palmitate <=> H+ + Palmitate + Retinol in the cytosol. Retinyl-palmitate palmitohydrolase (EC 3.1.1.1), encoded by sp_O31452_O31452 or sp_O32232_O32232 or sp_P96688_P96688.
- H2O + Cocaine <=> H+ + Benzoate + Methyl ecgonine in the cytosol. cocaine benzoylhydrolase (EC 3.1.1.1), encoded by sp_O31452_O31452 or sp_O32232_O32232 or sp_P96688_P96688.
- H2O + Triglyceride <=> H+ + 1,2-Diacyl-sn-glycerol + Carboxylic acid in the cytosol. triacylglycerol acylhydrolase (EC 3.1.1.34, 3.1.1.3), encoded by sp_P37957_P37957 or sp_Q79F14_Q79F14.
- H2O + 1,2-Diacyl-sn-glycerol <=> H+ + Carboxylic acid + Glyceride in the cytosol. 1,2-Diacyl-sn-glycerol acylhydrolase (EC 3.1.1.34, 3.1.1.3), encoded by sp_P37957_P37957 or sp_Q79F14_Q79F14.
- H2O + 1,2-Diacyl-sn-glycerol <=> H+ + Carboxylic acid + 2-Glyceride in the cytosol. 1,2-Diacyl-sn-glycerol acylhydrolase (EC 3.1.1.34, 3.1.1.3), encoded by sp_P37957_P37957 or sp_Q79F14_Q79F14.
- H2O + Lidocaine <=> H+ + 2,6-DMA + N,N-Diethylglycine in the cytosol. Lidocaine amidohydrolase (EC 3.1.1.1), encoded by sp_O31452_O31452 or sp_O32232_O32232 or sp_P96688_P96688.
- H2O + Monoethylglycinexylidide <=> H+ + N-Ethylglycine + 2,6-DMA in the cytosol. Monoethylglycinexylidide amidohydrolase (EC 3.1.1.1), encoded by sp_O31452_O31452 or sp_O32232_O32232 or sp_P96688_P96688.
- H2O + Capecitabine => CO2 + 5'-Deoxy-5-fluorocytidine + 1-Pentanol in the cytosol. capecitabine hydrolase (EC 3.1.1.1), encoded by sp_O31452_O31452 or sp_O32232_O32232 or sp_P96688_P96688.
- H2O + Irinotecan <=> H+ + SN-38 + 1,4'-Bipiperidine-1'-carboxylic acid in the cytosol. rxn12028 (EC 3.1.1.1), encoded by sp_O31452_O31452 or sp_O32232_O32232 or sp_P96688_P96688.
- H2O + NPC <=> H+ + SN-38 + 4-Amino-1-piperidinecarboxylic acid in the cytosol. rxn12030 (EC 3.1.1.1), encoded by sp_O31452_O31452 or sp_O32232_O32232 or sp_P96688_P96688.

Genes: sp_O31452_O31452, sp_O32232_O32232, sp_P96688_P96688, sp_P37957_P37957, sp_Q79F14_Q79F14